A KEGG organism pathway
Organism: Lacticaseibacillus rhamnosus LOCK900 (Prokaryotes > Bacteria > Bacilli > Lacticaseibacillus)
Genes are placed on KEGG's reference pathway by orthology. The organism may not use every step.

Reactions
  L-Methionine => S-Adenosyl-L-methionine. Orthophosphate + Diphosphate + S-Adenosyl-L-methionine <=> ATP + L-Methionine + H2O (R00177, EC 2.5.1.6). Catalysed by S-adenosylmethionine synthetase: LOCK900_0803.
  cis-beta-D-Glucosyl-2-hydroxycinnamate => cis-2-Hydroxycinnamate. cis-beta-D-Glucosyl-2-hydroxycinnamate + H2O <=> cis-2-Hydroxycinnamate + D-Glucose (R04998, EC 3.2.1.21). Catalysed by beta-glucosidase: LOCK900_0630.

Name of this pathway: Biosynthesis of various plant secondary metabolites - Lacticaseibacillus rhamnosus LOCK900
KEGG pathway lro00999
Class: Metabolism > Biosynthesis of other secondary metabolites
